gapfilled_cpd15500_c0 (C-CoMP-STC/GEM-mit1002): Arginine and proline metabolism
Organism: an organism or community that the file does not name
29 reactions and 31 genes.
The model file names no subsystems; reactions are grouped by the subsystem or pathway that their identifiers have in BiGG, VMH, KEGG or MetaCyc, so a group may be only a fragment of its pathway.

1. Proline dehydrogenase, EC 1.5.99.8
   FAD + L-Proline <-> FADH2 + 1-Pyrroline-5-carboxylate  (cytosol)
   Genes: 617

2. L-Proline:NADP+ 5-oxidoreductase, EC 1.5.1.2
   NADP + L-Proline <-> NADPH + 2 H+ + 1-Pyrroline-5-carboxylate  (cytosol)
   Genes: 2959

3. L-Proline:NAD+ 5-oxidoreductase, EC 1.5.1.2
   NAD + L-Proline <-> NADH + 2 H+ + 1-Pyrroline-5-carboxylate  (cytosol)
   Genes: 2959

4. 4-Guanidinobutanamide amidohydrolase, EC 3.5.1.4
   H2O + 4-Guanidinobutanamide -> NH3 + 4-Guanidinobutanoate  (cytosol)
   Genes: 3639

5. L-arginine carboxy-lyase (agmatine-forming), EC 4.1.1.19
   L-Arginine + H+ -> CO2 + Agmatine  (cytosol)
   Genes: 3784

6. Agmatine iminohydrolase, EC 3.5.3.12
   H2O + Agmatine -> NH3 + N-Carbamoylputrescine  (cytosol)
   Genes: 3638

7. N-Carbamoylputrescine amidohydrolase, EC 3.5.1.53
   H2O + 2 H+ + N-Carbamoylputrescine -> CO2 + NH3 + Putrescine  (cytosol)
   Genes: 3639

8. carboxyspermidine:NADP+ oxidoreductase, EC 1.5.1.-, 1.5.1.43
   NADPH + H+ + Putrescine + L-Aspartate4-semialdehyde <-> H2O + NADP + (2S)-2-amino-5-[(3-aminopropyl)amino]pentanoate  (cytosol)
   Genes: 3004

9. carboxyspermidine carboxy-lyase (spermidine-forming), EC 4.1.1.-, 4.1.1.96
   H+ + (2S)-2-amino-5-[(3-aminopropyl)amino]pentanoate -> CO2 + Spermidine  (cytosol)
   Genes: 3005

10. putrescine:2-oxoglutarate aminotransferase, EC 2.6.1.29, 2.6.1.82
   2-Oxoglutarate + Putrescine <-> L-Glutamate + 4-Aminobutanal  (cytosol)

11. N2-succinyl-L-ornithine:2-oxoglutarate 5-aminotransferase, EC 2.6.1.13, 2.6.1.81
   2-Oxoglutarate + N2-Succinyl-L-ornithine <-> L-Glutamate + N-Succinyl-L-glutamate 5-semialdehyde  (cytosol)
   Genes: 421

12. ATP:L-glutamate 5-phosphotransferase, EC 2.7.2.11
   ATP + L-Glutamate -> ADP + L-Glutamyl 5-phosphate  (cytosol)
   Genes: 1806 or 3935

13. L-glutamate-5-semialdehyde:NADP+ 5-oxidoreductase (phosphorylating), EC 1.2.1.41
   NADPH + H+ + L-Glutamyl 5-phosphate -> NADP + Phosphate + L-Glutamate5-semialdehyde  (cytosol)
   Genes: 1807

14. L-Glutamate 5-semialdehyde:NAD+ oxidoreductase, EC 1.2.1.88, 1.5.1.12
   H2O + NAD + L-Glutamate5-semialdehyde -> NADH + L-Glutamate + 2 H+  (cytosol)
   Genes: 3658 or 617

15. Acetyl-CoA:L-glutamate N-acetyltransferase, EC 2.3.1.1
   Acetyl-CoA + L-Glutamate -> CoA + H+ + N-Acetyl-L-glutamate  (cytosol)
   Genes: 452 or 967 or 3042 or 2496 or 3904 or 2461 or 1352

16. ATP:N-acetyl-L-glutamate 5-phosphotransferase, EC 2.7.2.8
   ATP + N-Acetyl-L-glutamate <-> ADP + n-acetylglutamyl-phosphate  (cytosol)
   Genes: 456

17. N-acetyl-L-glutamate-5-semialdehyde:NADP+ 5-oxidoreductase (phosphrylating), EC 1.2.1.38
   NADPH + H+ + n-acetylglutamyl-phosphate -> NADP + Phosphate + 2-Acetamido-5-oxopentanoate  (cytosol)
   Genes: 457

18. N-succinyl-L-glutamate amidohydrolase, EC 3.5.1.96
   H2O + N-Succinyl-L-glutamate <-> L-Glutamate + Succinate  (cytosol)
   Genes: 1475

19. L-Ornithine:2-oxo-acid aminotransferase, EC 2.6.1.13
   2-Oxoglutarate + Ornithine <-> L-Glutamate + L-Glutamate5-semialdehyde  (cytosol)

20. L-glutamate 5-semialdehyde dehydratase (spontaneous)
   L-Glutamate5-semialdehyde -> H2O + H+ + 1-Pyrroline-5-carboxylate  (cytosol)

21. N-succinyl-L-glutamate 5-semialdehyde:NAD+ oxidoreductase, EC 1.2.1.-, 1.2.1.71
   H2O + NAD + N-Succinyl-L-glutamate 5-semialdehyde -> NADH + 2 H+ + N-Succinyl-L-glutamate  (cytosol)
   Genes: 419

22. 4-Aminobutyraldehyde:NAD+ oxidoreductase, EC 1.2.1.3
   H2O + NADP + 4-Aminobutanal -> NADPH + 2 H+ + GABA  (cytosol)
   Genes: 517 or 3212

23. 4-aminobutanal:NAD+ 1-oxidoreductase, EC 1.2.1.-, 1.2.1.19, 1.2.1.3
   H2O + NAD + 4-Aminobutanal -> NADH + 2 H+ + GABA  (cytosol)
   Genes: 517 or 3212

24. succinyl-CoA:L-arginine N2-succinyltransferase, EC 2.3.1.109
   L-Arginine + Succinyl-CoA -> CoA + H+ + N2-Succinyl-L-arginine  (cytosol)
   Genes: 2414 or 420

25. N2-succinyl-L-arginine iminohydrolase (decarboxylating), EC 2.6.1.69, 3.5.3.23
   2 H2O + 2 H+ + N2-Succinyl-L-arginine -> CO2 + 2 NH3 + N2-Succinyl-L-ornithine  (cytosol)
   Genes: 1636

26. Urea-1-carboxylate amidohydrolase, EC 3.5.1.54
   H2O + 3 H+ + Allophanate -> 2 CO2 + 2 NH3  (cytosol)
   Genes: 2213 and 2212

27. Carbamoyl-phosphate:L-ornithine carbamoyltransferase, EC 2.1.3.3
   Ornithine + Carbamoylphosphate -> Phosphate + H+ + Citrulline  (cytosol)
   Genes: 455

28. rxn05124, EC 1.4.3.-, 1.4.3.M3
   H2O + O2 + gamma-L-Glutamylputrescine -> NH3 + H2O2 + gamma-glutamyl-gamma-butyraldehyde  (cytosol)

29. L-ornithine carboxy-lyase (putrescine-forming), EC 4.1.1.17
   Ornithine + H+ -> CO2 + Putrescine  (cytosol)

Genes: 421, 1806, 3935, 452, 967, 3042, 2496, 3904, 2461, 1352, 617, 3639, 3784, 2414, 420, 456, 2959, 419, 1475, 517, 3212, 1636, 1807, 457, 3658, 2213, 2212, 3638, 455, 3005, 3004